Cardiolipin Biosynthesis CL(a-13:0/i-22:0/i-16:0/a-13:0) (SMP0048658, PW049565)

Organism: Homo sapiens
Category: Disease

Summary
Cardiolipin (CL) is an important component of the inner mitochondrial membrane where it constitutes about 20% of the total lipid composition. It is essential for the optimal function of numerous enzymes that are involved in mitochondrial energy metabolism. (Wikipedia) Cardiolipin biosynthesis occurs mainly in the mitochondria, but there also exists an alternative synthesis route for CDP-diacylglycerol that takes place in the endoplasmic reticulum. This second route may supplement this pathway. All membrane-localized enzymes are coloured dark green in the image. First, dihydroxyacetone phosphate (or glycerone phosphate) from glycolysis is used by the cytosolic enzyme glycerol-3-phosphate dehydrogenase [NAD(+)] to synthesize sn-glycerol 3-phosphate. Second, the mitochondrial outer membrane enzyme glycerol-3-phosphate acyltransferase esterifies an acyl-group to the sn-1 position of sn-glycerol 3-phosphate to form 1-acyl-sn-glycerol 3-phosphate (lysophosphatidic acid or LPA). Third, the enzyme 1-acyl-sn-glycerol-3-phosphate acyltransferase converts LPA into phosphatidic acid (PA or 1,2-diacyl-sn-glycerol 3-phosphate) by esterifying an acyl-group to the sn-2 position of the glycerol backbone. PA is then transferred to the inner mitochondrial membrane to continue cardiolipin synthesis. Fourth, magnesium-dependent phosphatidate cytidylyltransferase catalyzes the conversion of PA into CDP-diacylglycerol. Fifth, CDP-diacylglycerol--glycerol-3-phosphate 3-phosphatidyltransferase synthesizes phosphatidylglycerophosphate (PGP). Sixth, phosphatidylglycerophosphatase and protein-tyrosine phosphatase dephosphorylates PGP to form phosphatidylglycerol (PG). Last, cardiolipin synthase catalyzes the synthesis of cardiolipin by transferring a phosphatidyl group from a second CDP-diacylglycerol to PG. It requires a divalent metal cation cofactor. Newly synthesized cardiolipins undergo remodeling, a process carried out by the enzyme tafazzin. A mutated tafazzin gene disrupts this post-synthetic remodeling and causes Barth syndrome (BTHS), an X-linked human disease (PMID: 16973164). BTHS patients seem to lack acyl specificity and consequently, many potential cardiolipin species can exist (PMID: 16226238).

Reactions
1. NADH + Dihydroxyacetone phosphate + Hydrogen Ion => NAD + Glycerol 3-phosphate; enzyme: Glycerol-3-phosphate dehydrogenase [NAD(+)], cytoplasmic (GPD1)
2. Anteisotridecanoyl-CoA + Glycerol 3-phosphate => Coenzyme A + LPA(a-13:0/0:0); enzyme: Glycerol-3-phosphate acyltransferase 1, mitochondrial (GPAM)
3. LPA(a-13:0/0:0) + Isodocosanoyl-CoA => Coenzyme A + PA(a-13:0/i-22:0); enzyme: 1-acyl-sn-glycerol-3-phosphate acyltransferase epsilon (AGPAT5)
4. Cytidine triphosphate + PA(a-13:0/i-22:0) => CDP-DG(a-13:0/i-22:0) + Pyrophosphate; enzyme: Phosphatidate cytidylyltransferase 2 (CDS2); EC 2.7.7.41
5. CDP-DG(a-13:0/i-22:0) + Glycerol 3-phosphate => PGP(a-13:0/i-22:0) + Cytidine monophosphate; enzyme: CDP-diacylglycerol--glycerol-3-phosphate 3-phosphatidyltransferase, mitochondrial (PGS1); EC 2.7.8.5
6. PGP(a-13:0/i-22:0) + Water => PG(a-13:0/i-22:0) + Phosphate; enzyme: Phosphatidylglycerophosphatase and protein-tyrosine phosphatase 1 (PTPMT1)
7. PG(a-13:0/i-22:0) + CDP-DG(i-16:0/a-13:0) => Cytidine monophosphate + CL(a-13:0/i-22:0/i-16:0/a-13:0); enzyme: Cardiolipin synthase (CRLS1)

Linked pathways
Glycolysis via Dihydroxyacetone phosphate

Proteins
Phosphatidate cytidylyltransferase 2 (CDS2, O95674); Cardiolipin synthase (CRLS1, Q9UJA2); CDP-diacylglycerol--glycerol-3-phosphate 3-phosphatidyltransferase, mitochondrial (PGS1, Q32NB8); Glycerol-3-phosphate acyltransferase 1, mitochondrial (GPAM, Q9HCL2); Glycerol-3-phosphate dehydrogenase [NAD(+)], cytoplasmic (GPD1, P21695); Phosphatidylglycerophosphatase and protein-tyrosine phosphatase 1 (PTPMT1, Q8WUK0); 1-acyl-sn-glycerol-3-phosphate acyltransferase epsilon (AGPAT5, Q9NUQ2)

Metabolites
Anteisotridecanoyl-CoA; CDP-DG(a-13:0/i-22:0); CDP-DG(i-16:0/a-13:0); CL(a-13:0/i-22:0/i-16:0/a-13:0); Coenzyme A; Cytidine monophosphate; Cytidine triphosphate; Dihydroxyacetone phosphate; Glycerol 3-phosphate; Hydrogen Ion; Isodocosanoyl-CoA; LPA(a-13:0/0:0); NAD; NADH; PA(a-13:0/i-22:0); PG(a-13:0/i-22:0); PGP(a-13:0/i-22:0); Phosphate; Pyrophosphate; Water

References
PMID 16678169, PMID 21173190, PMID 22409430, PMID 18238778, PMID 16460752, PMID 24549054, PMID 7772607, PMID 14702039, PMID 17974005